unknown_taxon_SEED_model (freiburgermsu/CommScores): Valine, leucine and isoleucine biosynthesis
Organism: an organism or community that the file does not name
14 reactions and 26 genes.
The model file names no subsystems; reactions are grouped by the subsystem or pathway that their identifiers have in BiGG, VMH, KEGG or MetaCyc, so a group may be only a fragment of its pathway.

- NADP + 2,3-Dihydroxy-3-methylvalerate ⇌ NADPH + H+ + (R)-3-Hydroxy-3-methyl-2-oxopentanoate in the cytosol. 2 3 Dihydroxy 3 methylpentanoate NADP plus oxidoreductase isomerizing (EC 1.1.1.86), encoded by PAg2_S8_assembly.RAST.CDS.2567 or (PAg2_S8_assembly.RAST.CDS.2567 or PAg2_S8_assembly.RAST.CDS.2567_mRNA).
- 2-Aceto-2-hydroxybutanoate ⇌ (R)-3-Hydroxy-3-methyl-2-oxopentanoate in the cytosol. (S)-2-Aceto-2-hydroxybutanoate:NADP+ oxidoreductase (isomerizing) (EC 1.1.1.86, 5.4.99.3), encoded by PAg2_S8_assembly.RAST.CDS.2567 or (PAg2_S8_assembly.RAST.CDS.2567 or PAg2_S8_assembly.RAST.CDS.2567_mRNA).
- Pyruvate + L-Valine ⇌ L-Alanine + 3-Methyl-2-oxobutanoate in the cytosol. L-Valine:pyruvate aminotransferase (EC 2.6.1.66), encoded by PAg2_S8_assembly.RAST.CDS.2891 or PAg2_S8_assembly.RAST.CDS.2891_mRNA.
- H2O + Acetyl-CoA + 3-Methyl-2-oxobutanoate → CoA + H+ + 2-Isopropylmalate in the cytosol. acetyl CoA 3 methyl 2 oxobutanoate C acetyltransferase thioester hydrolysing carboxymethyl forming (EC 2.3.3.13, 4.1.3.12), encoded by PAg2_S8_assembly.RAST.CDS.3902 or PAg2_S8_assembly.RAST.CDS.3902_mRNA or PAg2_S8_assembly.RAST.CDS.752 or PAg2_S8_assembly.RAST.CDS.752_mRNA.
- 2-Isopropylmalate ⇌ H2O + 2-Isopropylmaleate in the cytosol. 2-Isopropylmalate hydro-lyase (EC 4.2.1.33), encoded by (PAg2_S8_assembly.RAST.CDS.3905 or PAg2_S8_assembly.RAST.CDS.3905_mRNA) or (PAg2_S8_assembly.RAST.CDS.3904 or PAg2_S8_assembly.RAST.CDS.3904_mRNA).
- 3-Isopropylmalate ⇌ H2O + 2-Isopropylmaleate in the cytosol. 3-Isopropylmalate hydro-lyase (EC 4.2.1.33), encoded by (PAg2_S8_assembly.RAST.CDS.3905 or PAg2_S8_assembly.RAST.CDS.3905_mRNA) and (PAg2_S8_assembly.RAST.CDS.3904 or PAg2_S8_assembly.RAST.CDS.3904_mRNA).
- NAD + 3-Isopropylmalate ⇌ NADH + H+ + 2-isopropyl-3-oxosuccinate in the cytosol. 3-Isopropylmalate:NAD+ oxidoreductase (EC 1.1.1.85), encoded by PAg2_S8_assembly.RAST.CDS.3903 or PAg2_S8_assembly.RAST.CDS.3903_mRNA.
- H+ + 2-isopropyl-3-oxosuccinate → CO2 + 4MOP in the cytosol. 2-Oxo-4-methyl-3-carboxypentanoate decarboxylation, encoded by unknown gene.
- 2,3-Dihydroxy-3-methylvalerate → H2O + 3MOP in the cytosol. 2 3 Dihydroxy 3 methylpentanoate hydro lyase (EC 4.2.1.9), encoded by PAg2_S8_assembly.RAST.CDS.2564 or PAg2_S8_assembly.RAST.CDS.2564_mRNA.
- NADH + CO2 + 2-Oxobutyrate ⇌ NAD + D-erythro-3-Methylmalate in the cytosol. 2R 3S 3 methylmalate NAD plus oxidoreductase (EC 1.1.1.85), encoded by PAg2_S8_assembly.RAST.CDS.3903 or PAg2_S8_assembly.RAST.CDS.3903_mRNA.
- NADP + 2,3-Dihydroxy-isovalerate ⇌ NADPH + H+ + 2-Oxo-3-hydroxyisovalerate in the cytosol. 2 3 Dihydroxy 3 methylbutanoate NADP plus oxidoreductase isomerizing (EC 1.1.1.86), encoded by PAg2_S8_assembly.RAST.CDS.2567 or (PAg2_S8_assembly.RAST.CDS.2567 or PAg2_S8_assembly.RAST.CDS.2567_mRNA).
- Pyruvate + H+ + 2-Oxobutyrate → CO2 + 2-Aceto-2-hydroxybutanoate in the cytosol. pyruvate 2 oxobutanoate acetaldehydetransferase decarboxylating (EC 2.2.1.6), encoded by (PAg2_S8_assembly.RAST.CDS.2562 or PAg2_S8_assembly.RAST.CDS.2562_mRNA or PAg2_S8_assembly.RAST.CDS.3899 or PAg2_S8_assembly.RAST.CDS.3899_mRNA) and (PAg2_S8_assembly.RAST.CDS.3680 or PAg2_S8_assembly.RAST.CDS.3680_mRNA) and (PAg2_S8_assembly.RAST.CDS.2561 or PAg2_S8_assembly.RAST.CDS.2561_mRNA or PAg2_S8_assembly.RAST.CDS.3900 or PAg2_S8_assembly.RAST.CDS.3900_mRNA).
- 2 Pyruvate + H+ → CO2 + (2S)-2-hydroxy-2-methyl-3-oxobutanoate in the cytosol. pyruvate pyruvate acetaldehydetransferase decarboxylating (EC 2.2.1.6, 4.1.3.18), encoded by (PAg2_S8_assembly.RAST.CDS.2562 or PAg2_S8_assembly.RAST.CDS.2562_mRNA or PAg2_S8_assembly.RAST.CDS.3899 or PAg2_S8_assembly.RAST.CDS.3899_mRNA) and (PAg2_S8_assembly.RAST.CDS.3680 or PAg2_S8_assembly.RAST.CDS.3680_mRNA) and (PAg2_S8_assembly.RAST.CDS.2561 or PAg2_S8_assembly.RAST.CDS.2561_mRNA or PAg2_S8_assembly.RAST.CDS.3900 or PAg2_S8_assembly.RAST.CDS.3900_mRNA).
- (2R)-2,3-dihydroxy-3-methylbutanoate → H2O + 3-Methyl-2-oxobutanoate in the cytosol. 2 3 Dihydroxy 3 methylbutanoate hydro lyase (EC 4.2.1.9), encoded by PAg2_S8_assembly.RAST.CDS.2564 or PAg2_S8_assembly.RAST.CDS.2564_mRNA.